# Carbon metabolism - Bacillus velezensis YAU B9601-Y2
KEGG pathway bqy01200
Organism: Bacillus velezensis YAU B9601-Y2 (Prokaryotes > Bacteria > Bacilli > Bacillus)
Genes are placed on KEGG's reference pathway by orthology. The organism may not use every step.
Class: Pathway map

Carbon metabolism is the most basic aspect of life. This map presents an overall view of central carbon metabolism, where the number of carbons is shown for each compound denoted by a circle, excluding a cofactor (CoA, CoM, THF, or THMPT) that is replaced by an asterisk. The map contains carbon utilization pathways of glycolysis (map00010), pentose phosphate pathway (map00030), and citrate cycle (map00020), and six known carbon fixation pathways (map00710 and map00720) as well as some pathways of methane metabolism (map00680). The six carbon fixation pathways are: (1) reductive pentose phosphate cycle (Calvin cycle) in plants and cyanobacteria that perform oxygenic photosynthesis, (2) reductive citrate cycle in photosynthetic green sulfur bacteria and some chemolithoautotrophs, (3) 3-hydroxypropionate bi-cycle in photosynthetic green nonsulfur bacteria, two variants of 4-hydroxybutyrate pathways in Crenarchaeota called (4) hydroxypropionate-hydroxybutyrate cycle and (5) dicarboxylate-hydroxybutyrate cycle, and (6) reductive acetyl-CoA pathway in methanogenic bacteria.

## Glycolysis (Embden-Meyerhof pathway), glucose => pyruvate (module M00001, complete in this genome)
1. alpha-D-Glucose => alpha-D-Glucose 6-phosphate. ATP + alpha-D-Glucose <=> ADP + alpha-D-Glucose 6-phosphate (R01786, EC 2.7.1.2). Catalysed by glucokinase: glcK (MUS_2781).
2. alpha-D-Glucose 6-phosphate <=> D-Fructose 6-phosphate (R13199, EC 5.3.1.9). Catalysed by glucose-6-phosphate isomerase: pgi (MUS_3421).
3. D-Fructose 6-phosphate => D-Fructose 1,6-bisphosphate. ATP + D-Fructose 6-phosphate <=> ADP + D-Fructose 1,6-bisphosphate (R00756, EC 2.7.1.11). Catalysed by 6-phosphofructokinase 1: pfkA (MUS_3199).
4. D-Fructose 1,6-bisphosphate <=> Glycerone phosphate + D-Glyceraldehyde 3-phosphate (R01068, EC 4.1.2.13). Catalysed by fructose-bisphosphate aldolase, class II: fbaA (MUS_4087).
5. Glycerone phosphate <=> D-Glyceraldehyde 3-phosphate. D-Glyceraldehyde 3-phosphate <=> Glycerone phosphate (R01015, EC 5.3.1.1). Catalysed by triosephosphate isomerase (TIM): tpiA (MUS_3722).
6. D-Glyceraldehyde 3-phosphate <=> 3-Phospho-D-glyceroyl phosphate. D-Glyceraldehyde 3-phosphate + Orthophosphate + NAD+ <=> 3-Phospho-D-glyceroyl phosphate + NADH + H+ (R01061, EC 1.2.1.12, 1.2.1.59). Catalysed by glyceraldehyde 3-phosphate dehydrogenase (phosphorylating): gapA (MUS_3725); glyceraldehyde-3-phosphate dehydrogenase (NAD(P)+) (phosphorylating): gapB (MUS_3177). Alternatively: D-Glyceraldehyde 3-phosphate + Orthophosphate + NADP+ <=> 3-Phospho-D-glyceroyl phosphate + NADPH + H+ (R01063, EC 1.2.1.59). Catalysed by glyceraldehyde-3-phosphate dehydrogenase (NAD(P)+) (phosphorylating): gapB.
7. 3-Phospho-D-glyceroyl phosphate <=> 3-Phospho-D-glycerate. ATP + 3-Phospho-D-glycerate <=> ADP + 3-Phospho-D-glyceroyl phosphate (R01512, EC 2.7.2.3). Catalysed by phosphoglycerate kinase: pgk (MUS_3723).
8. 3-Phospho-D-glycerate <=> 2-Phospho-D-glycerate. 2-Phospho-D-glycerate <=> 3-Phospho-D-glycerate (R01518, EC 5.4.2.12). Catalysed by 2,3-bisphosphoglycerate-independent phosphoglycerate mutase: pgm2 (MUS_3721).
9. 2-Phospho-D-glycerate <=> Phosphoenolpyruvate. 2-Phospho-D-glycerate <=> Phosphoenolpyruvate + H2O (R00658, EC 4.2.1.11). Catalysed by enolase 1/2/3: eno (MUS_3720).
10. Phosphoenolpyruvate => Pyruvate. ATP + Pyruvate <=> ADP + Phosphoenolpyruvate (R00200, EC 2.7.1.40). Catalysed by pyruvate kinase: pyk (MUS_3198).

## Citrate cycle (TCA cycle, Krebs cycle) (module M00009, complete in this genome)
1. Acetyl-CoA + Oxaloacetate <=> Citrate. Citrate + CoA <=> Acetyl-CoA + H2O + Oxaloacetate (R00351, EC 2.3.3.1, 2.3.3.5). Catalysed by citrate synthase: citA (MUS_0983), mmgD (MUS_2704), citZ (MUS_3190).
2. Citrate => Isocitrate. Citrate <=> cis-Aconitate + H2O (R01325, EC 4.2.1.3). Catalysed by aconitate hydratase: citB (MUS_2130). Then: Isocitrate <=> cis-Aconitate + H2O (R01900, EC 4.2.1.3). Catalysed by aconitate hydratase: citB. Alternatively: Citrate <=> Isocitrate (R01324, EC 4.2.1.3). Catalysed by aconitate hydratase: citB.
3. Isocitrate => 2-Oxoglutarate. Isocitrate + NADP+ <=> Oxalosuccinate + NADPH + H+ (R01899, EC 1.1.1.42). Catalysed by isocitrate dehydrogenase: icd (MUS_3189). Then: Oxalosuccinate <=> 2-Oxoglutarate + CO2 (R00268, EC 1.1.1.42). Catalysed by isocitrate dehydrogenase: icd. Alternatively: Isocitrate + NADP+ <=> 2-Oxoglutarate + CO2 + NADPH + H+ (R00267, EC 1.1.1.42). Catalysed by isocitrate dehydrogenase: icd.
4. 2-Oxoglutarate + Enzyme N6-(lipoyl)lysine => [Dihydrolipoyllysine-residue succinyltransferase] S-succinyldihydrolipoyllysine. 2-Oxoglutarate + Thiamin diphosphate <=> 3-Carboxy-1-hydroxypropyl-ThPP + CO2 (R00621, EC 1.2.4.2). Catalysed by 2-oxoglutarate dehydrogenase E1 component: odhA (MUS_2287). Then: 3-Carboxy-1-hydroxypropyl-ThPP + Enzyme N6-(lipoyl)lysine <=> [Dihydrolipoyllysine-residue succinyltransferase] S-succinyldihydrolipoyllysine + Thiamin diphosphate (R03316, EC 1.2.4.2). Catalysed by 2-oxoglutarate dehydrogenase E1 component: odhA. Alternatively: 2-Oxoglutarate + Enzyme N6-(lipoyl)lysine <=> [Dihydrolipoyllysine-residue succinyltransferase] S-succinyldihydrolipoyllysine + CO2 (R01700, EC 1.2.4.2). Catalysed by 2-oxoglutarate dehydrogenase E1 component: odhA.
5. [Dihydrolipoyllysine-residue succinyltransferase] S-succinyldihydrolipoyllysine => Succinyl-CoA + Enzyme N6-(dihydrolipoyl)lysine. Succinyl-CoA + Enzyme N6-(dihydrolipoyl)lysine <=> CoA + [Dihydrolipoyllysine-residue succinyltransferase] S-succinyldihydrolipoyllysine (R02570, EC 2.3.1.61). Catalysed by 2-oxoglutarate dehydrogenase E2 component (dihydrolipoamide succinyltransferase): odhB (MUS_2286).
6. Enzyme N6-(dihydrolipoyl)lysine => Enzyme N6-(lipoyl)lysine. Enzyme N6-(dihydrolipoyl)lysine + NAD+ <=> Enzyme N6-(lipoyl)lysine + NADH + H+ (R07618, EC 1.8.1.4). Catalysed by dihydrolipoyl dehydrogenase: acoL (MUS_0838), pdhD (MUS_1556), bfmBC (MUS_2696).
7. Succinyl-CoA <=> Succinate. ATP + Succinate + CoA <=> ADP + Orthophosphate + Succinyl-CoA (R00405, EC 6.2.1.5). Catalysed by succinyl-CoA synthetase alpha subunit: sucD (MUS_1761); succinyl-CoA synthetase beta subunit: sucC (MUS_1760).
8. Succinate <=> Fumarate. Quinone + Succinate <=> Hydroquinone + Fumarate (R02164, EC 1.3.5.1). Catalysed by succinate dehydrogenase flavoprotein subunit: sdhA (MUS_3117); succinate dehydrogenase iron-sulfur subunit: sdhB (MUS_3116); succinate dehydrogenase cytochrome b subunit: sdhC (MUS_3118).
9. Fumarate <=> (S)-Malate. (S)-Malate <=> Fumarate + H2O (R01082, EC 4.2.1.2). Catalysed by fumarate hydratase, class II: citG (MUS_3609).
10. (S)-Malate <=> Oxaloacetate. (S)-Malate + NAD+ <=> Oxaloacetate + NADH + H+ (R00342, EC 1.1.1.37). Catalysed by malate dehydrogenase: mdh (MUS_3188).

## Pentose phosphate pathway, oxidative phase, glucose-6P => ribulose-5P (module M00006, complete in this genome)
1. beta-D-Glucose 6-phosphate => D-Glucono-1,5-lactone 6-phosphate. beta-D-Glucose 6-phosphate + NADP+ <=> D-Glucono-1,5-lactone 6-phosphate + NADPH + H+ (R02736, EC 1.1.1.363, 1.1.1.49). Catalysed by glucose-6-phosphate 1-dehydrogenase: zwf (MUS_2678). Alternatively: beta-D-Glucose 6-phosphate + NAD+ <=> D-Glucono-1,5-lactone 6-phosphate + NADH + H+ (R10907, EC 1.1.1.363). Catalysed by glucose-6-phosphate 1-dehydrogenase: zwf.
2. D-Glucono-1,5-lactone 6-phosphate => 6-Phospho-D-gluconate. D-Glucono-1,5-lactone 6-phosphate + H2O <=> 6-Phospho-D-gluconate (R02035, EC 3.1.1.31). Catalysed by 6-phosphogluconolactonase: ykgB (MUS_1378).
3. 6-Phospho-D-gluconate => D-Ribulose 5-phosphate. 6-Phospho-D-gluconate + NADP+ <=> D-Ribulose 5-phosphate + CO2 + NADPH + H+ (R01528, EC 1.1.1.44). Catalysed by 6-phosphogluconate dehydrogenase: yqjI (MUS_2679). Alternatively: 6-Phospho-D-gluconate + NAD+ <=> D-Ribulose 5-phosphate + CO2 + NADH + H+ (R10221, EC 1.1.1.343). Catalysed by 6-phosphogluconate dehydrogenase: yqjI.

## Methylcitrate cycle (module M00982, complete in this genome)
1. Oxaloacetate + Propanoyl-CoA <=> 2-Methylcitrate. 2-Methylcitrate + CoA <=> Propanoyl-CoA + Oxaloacetate + H2O (R00931, EC 2.3.3.5). Catalysed by 2-methylcitrate synthase: citZ.
2. 2-Methylcitrate => 2-Methyl-trans-aconitate. Reaction R11263. No gene is listed for this step.
3. 2-Methyl-trans-aconitate => (Z)-But-2-ene-1,2,3-tricarboxylate. Reaction R11264. No gene is listed for this step.
* Alternative to steps 2-3: 2-Methylcitrate => (Z)-But-2-ene-1,2,3-tricarboxylate. 2-Methylcitrate <=> (Z)-But-2-ene-1,2,3-tricarboxylate + H2O (R04424, EC 4.2.1.79). Catalysed by 2-methylcitrate dehydratase: mmgE (MUS_2703).
4. (Z)-But-2-ene-1,2,3-tricarboxylate <=> (2S,3R)-3-Hydroxybutane-1,2,3-tricarboxylate. (2S,3R)-3-Hydroxybutane-1,2,3-tricarboxylate <=> (Z)-But-2-ene-1,2,3-tricarboxylate + H2O (R04425, EC 4.2.1.99). Catalysed by aconitate hydratase A / 2-methylisocitrate dehydratase: citB.
5. (2S,3R)-3-Hydroxybutane-1,2,3-tricarboxylate <=> Succinate. (2S,3R)-3-Hydroxybutane-1,2,3-tricarboxylate <=> Pyruvate + Succinate (R00409, EC 4.1.3.30). Catalysed by methylisocitrate lyase: yqiQ (MUS_2702).
6. Succinate <=> Fumarate. Reaction R02164 (sdhA, sdhB, sdhC), as in step 8 of module M00009.
7. Fumarate <=> (S)-Malate. Reaction R01082 (citG), as in step 9 of module M00009.
8. (S)-Malate <=> Oxaloacetate. Reaction R00342 (mdh), as in step 10 of module M00009.

## Formaldehyde assimilation, ribulose monophosphate pathway (module M00345, complete in this genome)
1. D-Ribulose 5-phosphate + Formaldehyde <=> D-arabino-Hex-3-ulose 6-phosphate (R05338, EC 4.1.2.43). Catalysed by 3-hexulose-6-phosphate synthase: hxlA (MUS_0325).
2. D-arabino-Hex-3-ulose 6-phosphate <=> D-Fructose 6-phosphate (R05339, EC 5.3.1.27). Catalysed by 6-phospho-3-hexuloisomerase: hxlB (MUS_0324).
3. D-Fructose 6-phosphate => D-Fructose 1,6-bisphosphate. Reaction R00756 (pfkA), as in step 3 of module M00001.
4. D-Fructose 1,6-bisphosphate <=> D-Glyceraldehyde 3-phosphate. Reaction R01068 (fbaA), as in step 4 of module M00001.

## Glycine cleavage system (module M00621, complete in this genome)
1. Glycine + Lipoylprotein <=> [Protein]-S8-aminomethyldihydrolipoyllysine + CO2 (R03425, EC 1.4.4.2). Catalysed by glycine cleavage system P protein (glycine dehydrogenase) subunit 1: gcvPA (MUS_2753); glycine cleavage system P protein (glycine dehydrogenase) subunit 2: gcvPB (MUS_2752).
2. [Protein]-S8-aminomethyldihydrolipoyllysine + Tetrahydrofolate <=> Dihydrolipoylprotein + 5,10-Methylenetetrahydrofolate + Ammonia (R04125, EC 2.1.2.10). Catalysed by glycine cleavage system T protein (aminomethyltransferase): gcvT (MUS_2754).
3. Dihydrolipoylprotein => Lipoylprotein. Dihydrolipoylprotein + NAD+ <=> Lipoylprotein + NADH + H+ (R03815, EC 1.8.1.4). Catalysed by dihydrolipoyl dehydrogenase: acoL, pdhD, bfmBC.
4. From the substrate of step 2: Glycine + Tetrahydrofolate => Ammonia + 5,10-Methylenetetrahydrofolate. Glycine + Tetrahydrofolate + NAD+ <=> 5,10-Methylenetetrahydrofolate + Ammonia + CO2 + NADH + H+ (R01221, EC 1.4.1.27). Catalysed by glycine cleavage system P protein (glycine dehydrogenase) subunit 1: gcvPA; glycine cleavage system P protein (glycine dehydrogenase) subunit 2: gcvPB; dihydrolipoyl dehydrogenase: acoL, pdhD, bfmBC; glycine cleavage system T protein (aminomethyltransferase): gcvT; glycine cleavage system H protein: yusH (MUS_3583).

## Serine biosynthesis, glycerate-3P => serine (module M00020, complete in this genome)
1. 3-Phospho-D-glycerate => 3-Phosphonooxypyruvate. 3-Phospho-D-glycerate + NAD+ <=> 3-Phosphonooxypyruvate + NADH + H+ (R01513, EC 1.1.1.95). Catalysed by D-3-phosphoglycerate dehydrogenase / 2-oxoglutarate reductase: yoaD (MUS_2236), serA (MUS_2558).
2. 3-Phosphonooxypyruvate => O-Phospho-L-serine. O-Phospho-L-serine + 2-Oxoglutarate <=> 3-Phosphonooxypyruvate + L-Glutamate (R04173, EC 2.6.1.52). Catalysed by phosphoserine aminotransferase: serC (MUS_1051).
3. O-Phospho-L-serine => L-Serine. O-Phospho-L-serine + H2O <=> L-Serine + Orthophosphate (R00582, EC 3.1.3.3). Catalysed by phosphoserine phosphatase: ysaA (MUS_3168).

## Cysteine biosynthesis, serine => cysteine (module M00021, complete in this genome)
1. L-Serine => O-Acetyl-L-serine. L-Serine + Acetyl-CoA <=> O-Acetyl-L-serine + CoA (R00586, EC 2.3.1.30). Catalysed by serine O-acetyltransferase: cysE (MUS_0104).
2. O-Acetyl-L-serine + Hydrogen sulfide => L-Cysteine. O-Acetyl-L-serine + Hydrogen sulfide <=> L-Cysteine + Acetate (R00897, EC 2.5.1.47). Catalysed by cysteine synthase: cysK (MUS_0081), ytkP (MUS_3289).

## Phosphate acetyltransferase-acetate kinase pathway, acetyl-CoA => acetate (module M00579, complete in this genome)
1. Acetyl-CoA <=> Acetyl phosphate. Acetyl-CoA + Orthophosphate <=> CoA + Acetyl phosphate (R00230, EC 2.3.1.8). Catalysed by phosphate acetyltransferase: pta (MUS_4144).
2. Acetyl phosphate <=> Acetate. ATP + Acetate <=> ADP + Acetyl phosphate (R00315, EC 2.7.2.1). Catalysed by acetate kinase: ackA (MUS_3217).

## Reductive pentose phosphate cycle (Calvin cycle) (module M00165, partly present)
1. CO2 + D-Ribulose 1,5-bisphosphate => 3-Phospho-D-glycerate. Reaction R00024. No gene is listed for this step.
2. 3-Phospho-D-glycerate <=> 3-Phospho-D-glyceroyl phosphate. Reaction R01512 (pgk), as in step 7 of module M00001.
3. 3-Phospho-D-glyceroyl phosphate <=> D-Glyceraldehyde 3-phosphate. Reaction R01061 (gapA, gapB), as in step 6 of module M00001. Alternatively: Reaction R01063 (gapB), as in step 6 of module M00001.
4. D-Glyceraldehyde 3-phosphate <=> Glycerone phosphate. Reaction R01015 (tpiA), as in step 5 of module M00001.
5. D-Glyceraldehyde 3-phosphate + Glycerone phosphate <=> D-Fructose 1,6-bisphosphate. Reaction R01068 (fbaA), as in step 4 of module M00001.
6. D-Fructose 1,6-bisphosphate => D-Fructose 6-phosphate. D-Fructose 1,6-bisphosphate + H2O <=> D-Fructose 6-phosphate + Orthophosphate (R00762, EC 3.1.3.11). Catalysed by fructose-1,6-bisphosphatase II: glpX (MUS_4084).
7. D-Fructose 6-phosphate + D-Glyceraldehyde 3-phosphate <=> D-Erythrose 4-phosphate + D-Xylulose 5-phosphate (R01067, EC 2.2.1.1). Catalysed by transketolase: tkt (MUS_2118).
8. D-Erythrose 4-phosphate + Glycerone phosphate => Sedoheptulose 1,7-bisphosphate. Sedoheptulose 1,7-bisphosphate <=> Glycerone phosphate + D-Erythrose 4-phosphate (R01829, EC 4.1.2.13). Catalysed by fructose-bisphosphate aldolase, class II: fbaA.
9. From the product of step 7: D-Erythrose 4-phosphate + D-Fructose 6-phosphate <=> Sedoheptulose 7-phosphate + D-Glyceraldehyde 3-phosphate. Sedoheptulose 7-phosphate + D-Glyceraldehyde 3-phosphate <=> D-Erythrose 4-phosphate + D-Fructose 6-phosphate (R08575, EC 2.2.1.2). Catalysed by transaldolase: tal (MUS_4086).
10. From the product of step 8: Sedoheptulose 1,7-bisphosphate => Sedoheptulose 7-phosphate. Reaction R01845. No gene is listed for this step.
11. Sedoheptulose 7-phosphate + D-Glyceraldehyde 3-phosphate <=> D-Ribose 5-phosphate + D-Xylulose 5-phosphate (R01641, EC 2.2.1.1). Catalysed by transketolase: tkt.
12. D-Ribose 5-phosphate <=> D-Ribulose 5-phosphate. Reaction R01056. No gene is listed for this step.
13. From the product of step 11: D-Xylulose 5-phosphate <=> D-Ribulose 5-phosphate. D-Ribulose 5-phosphate <=> D-Xylulose 5-phosphate (R01529, EC 5.1.3.1). Catalysed by ribulose-phosphate 3-epimerase: rpe (MUS_1730).
14. D-Ribulose 5-phosphate => D-Ribulose 1,5-bisphosphate. Reaction R01523. No gene is listed for this step.

## Semi-phosphorylative Entner-Doudoroff pathway, gluconate => glycerate-3P (module M00308, partly present)
1. D-Gluconic acid => 2-Dehydro-3-deoxy-D-gluconate. Reaction R01538. No gene is listed for this step.
2. 2-Dehydro-3-deoxy-D-gluconate => 2-Dehydro-3-deoxy-6-phospho-D-gluconate. ATP + 2-Dehydro-3-deoxy-D-gluconate <=> ADP + 2-Dehydro-3-deoxy-6-phospho-D-gluconate (R01541, EC 2.7.1.45). Catalysed by 2-dehydro-3-deoxygluconokinase: kdgK (MUS_2146).
3. 2-Dehydro-3-deoxy-6-phospho-D-gluconate <=> D-Glyceraldehyde 3-phosphate + Pyruvate (R05605, EC 4.1.2.14). Catalysed by 2-dehydro-3-deoxyphosphogluconate aldolase / (4S)-4-hydroxy-2-oxoglutarate aldolase: kdgA (MUS_2148).
4. D-Glyceraldehyde 3-phosphate <=> 3-Phospho-D-glyceroyl phosphate. Reaction R01061 (gapA, gapB), as in step 6 of module M00001. Alternatively: Reaction R01063 (gapB), as in step 6 of module M00001.
5. 3-Phospho-D-glyceroyl phosphate <=> 3-Phospho-D-glycerate. Reaction R01512 (pgk), as in step 7 of module M00001.

## Further reactions
* Acetyl-CoA => Malonyl-CoA. ATP + Acetyl-CoA + HCO3- <=> ADP + Orthophosphate + Malonyl-CoA (R00742, EC 6.4.1.2). Catalysed by acetyl-CoA carboxylase, biotin carboxylase subunit: yngH (MUS_2191), accC (MUS_2732); acetyl-CoA carboxylase carboxyl transferase subunit alpha: accA (MUS_3200); acetyl-CoA carboxylase carboxyl transferase subunit beta: accD (MUS_3201); acetyl-CoA carboxylase biotin carboxyl carrier protein: MUS_2190, accB (MUS_2733).
* (S)-Methylmalonyl-CoA => (R)-Methylmalonyl-CoA. (R)-Methylmalonyl-CoA <=> (S)-Methylmalonyl-CoA (R02765, EC 5.1.99.1). Catalysed by methylmalonyl-CoA/ethylmalonyl-CoA epimerase: yqjC (MUS_2685).
* Crotonoyl-CoA <=> (S)-3-Hydroxybutanoyl-CoA. (S)-3-Hydroxybutanoyl-CoA <=> Crotonoyl-CoA + H2O (R03026, EC 4.2.1.150). Catalysed by short-chain-enoyl-CoA hydratase: yngF (MUS_2188).
* (S)-3-Hydroxybutanoyl-CoA <=> Acetoacetyl-CoA. (S)-3-Hydroxybutanoyl-CoA + NAD+ <=> Acetoacetyl-CoA + NADH + H+ (R01975, EC 1.1.1.35). Catalysed by 3-hydroxyacyl-CoA dehydrogenase: yusL (MUS_3587).
* Acetoacetyl-CoA <=> Acetyl-CoA. 2 Acetyl-CoA <=> CoA + Acetoacetyl-CoA (R00238, EC 2.3.1.9). Catalysed by acetyl-CoA C-acetyltransferase: yhfS (MUS_1086), mmgA (MUS_2707).
* (2S)-Ethylmalonyl-CoA <=> (2R)-Ethylmalonyl-CoA (R09979, EC 5.1.99.1). Catalysed by methylmalonyl-CoA/ethylmalonyl-CoA epimerase: yqjC.
* Pyruvate => Oxaloacetate. ATP + Pyruvate + HCO3- <=> ADP + Orthophosphate + Oxaloacetate (R00344, EC 6.4.1.1). Catalysed by pyruvate carboxylase: pycA (MUS_1632).
* Hydrogen peroxide => Oxygen. 2 Hydrogen peroxide <=> Oxygen + 2 H2O (R00009, EC 1.11.1.6). Catalysed by catalase: katA (MUS_0911), katX (MUS_4269), katE (MUS_4302).
* (S)-Malate <=> Pyruvate. (S)-Malate + NAD+ <=> Pyruvate + CO2 + NADH + H+ (R00214, EC 1.1.1.38). Catalysed by malate dehydrogenase (oxaloacetate-decarboxylating): mleA (MUS_2605), ytsJ (MUS_3203), malS (MUS_3281), ywkA (MUS_4080).
* Acetate => Acetyl-CoA. ATP + Acetate + CoA <=> AMP + Diphosphate + Acetyl-CoA (R00235, EC 6.2.1.1). Catalysed by acetyl-CoA synthetase: ytcI (MUS_3226), acsA (MUS_3261).
* 3-Oxopropanoate => Acetyl-CoA. 3-Oxopropanoate + CoA + NAD+ <=> Acetyl-CoA + CO2 + NADH + H+ (R00705, EC 1.2.1.18, 1.2.1.27). Catalysed by malonate-semialdehyde dehydrogenase (acetylating) / methylmalonate-semialdehyde dehydrogenase: iolA (MUS_4367).
* 3-Oxopropanoate => Acetyl-CoA. 3-Oxopropanoate + CoA + NADP+ <=> Acetyl-CoA + CO2 + NADPH + H+ (R00706, EC 1.2.1.18). Catalysed by malonate-semialdehyde dehydrogenase (acetylating) / methylmalonate-semialdehyde dehydrogenase: iolA.
* Oxaloacetate => Phosphoenolpyruvate. ATP + Oxaloacetate <=> ADP + Phosphoenolpyruvate + CO2 (R00341, EC 4.1.1.49). Catalysed by phosphoenolpyruvate carboxykinase (ATP): pckA (MUS_3342).
* D-Ribose 5-phosphate <=> 5-Phospho-alpha-D-ribose 1-diphosphate. ATP + D-Ribose 5-phosphate <=> AMP + 5-Phospho-alpha-D-ribose 1-diphosphate (R01049, EC 2.7.6.1). Catalysed by ribose-phosphate pyrophosphokinase: prs (MUS_0057).
* Pyruvate => Acetyl-CoA. Pyruvate + CoA + NAD+ <=> Acetyl-CoA + CO2 + NADH + H+ (R00209, EC 1.2.1.104). Catalysed by pyruvate dehydrogenase E1 component subunit alpha: pdhA (MUS_1553); pyruvate dehydrogenase E1 component subunit beta: pdhB (MUS_1554); dihydrolipoyl dehydrogenase: acoL, pdhD, bfmBC; pyruvate dehydrogenase E2 component (dihydrolipoyllysine-residue acetyltransferase): acoC (MUS_0837), pdhC (MUS_1555).
* (S)-3-Hydroxybutanoyl-CoA <=> Acetoacetyl-CoA. (S)-3-Hydroxybutanoyl-CoA + NADP+ <=> Acetoacetyl-CoA + NADPH + H+ (R01976, EC 1.1.1.157). Catalysed by 3-hydroxybutyryl-CoA dehydrogenase: mmgB (MUS_2706).
* 2-Oxoglutarate => Succinyl-CoA. 2-Oxoglutarate + CoA + NAD+ <=> Succinyl-CoA + CO2 + NADH + H+ (R08549, EC 1.2.1.105). Catalysed by 2-oxoglutarate dehydrogenase E1 component: odhA; dihydrolipoyl dehydrogenase: acoL, pdhD, bfmBC; 2-oxoglutarate dehydrogenase E2 component (dihydrolipoamide succinyltransferase): odhB.
* alpha-D-Glucose 6-phosphate <=> beta-D-Fructose 6-phosphate (R02740, EC 5.3.1.9). Catalysed by glucose-6-phosphate isomerase: pgi.
* L-Serine => Ammonia + Pyruvate. L-Serine <=> Pyruvate + Ammonia (R00220, EC 4.3.1.17, 4.3.1.19). Catalysed by L-serine dehydratase: sdaAB (MUS_1736), sdaAA (MUS_1737); threonine dehydratase: ilvA (MUS_2353).
* Formate => CO2. Formate + NAD+ <=> H+ + CO2 + NADH (R00519, EC 1.17.1.9). Catalysed by formate dehydrogenase major subunit: yjgC (MUS_1307), yrhE (MUS_2908).
* D-Gluconic acid => 6-Phospho-D-gluconate. ATP + D-Gluconic acid <=> ADP + 6-Phospho-D-gluconate (R01737, EC 2.7.1.12). Catalysed by gluconokinase: gntK (MUS_3738).
* Formaldehyde => Formate. S-(Hydroxymethyl)glutathione + NAD+ <=> S-Formylglutathione + NADH + H+ (R06983, EC 1.1.1.284). Catalysed by S-(hydroxymethyl)glutathione dehydrogenase / alcohol dehydrogenase: fdh (MUS_0317), adhB (MUS_0554).
* Links beta-D-Glucose and D-Glucono-1,5-lactone. beta-D-Glucose + NAD+ <=> D-Glucono-1,5-lactone + NADH + H+ (R01520, EC 1.1.1.47). Catalysed by glucose 1-dehydrogenase: ycdF (MUS_0266), gdh (MUS_0382).
* Links beta-D-Glucose and D-Glucono-1,5-lactone. beta-D-Glucose + NADP+ <=> D-Glucono-1,5-lactone + NADPH + H+ (R01521, EC 1.1.1.47). Catalysed by glucose 1-dehydrogenase: ycdF, gdh.

## Modules complete in this genome
* Serine biosynthesis, glycerate-3P => serine (M00020)
* Cysteine biosynthesis, serine => cysteine (M00021)
* Formaldehyde assimilation, ribulose monophosphate pathway (M00345)
* Citrate cycle, first carbon oxidation, oxaloacetate => 2-oxoglutarate (M00010)
* Citrate cycle, second carbon oxidation, 2-oxoglutarate => oxaloacetate (M00011)
* Glycolysis, core module involving three-carbon compounds (M00002)
* PRPP biosynthesis, ribose-5P => PRPP (M00005)
* Pentose phosphate pathway, oxidative phase, glucose-6P => ribulose-5P (M00006)
* Glycolysis (Embden-Meyerhof pathway), glucose => pyruvate (M00001)
* Citrate cycle (TCA cycle, Krebs cycle) (M00009)
* Glycine cleavage system (M00621)
* Phosphate acetyltransferase-acetate kinase pathway, acetyl-CoA => acetate (M00579)
* Pyruvate oxidation, pyruvate => acetyl-CoA (M00307)
* Methylcitrate cycle (M00982)
